One subsystem of Maribacter_algarum (AuReMe/HoloInteract), a genome-scale metabolic model of Maribacter algarum (ex Zhang et al. 2020): 4 reactions and 6 genes.

reaction | equation | compartment | EC | gene rule | PMID
class II fumarate hydratase | (S)-malate ⇌ fumarate + H2O | cytosol | - | FEE95_RS10960 | -
fumarate reductase/succinate dehydrogenase flavoprotein subunit | a menaquinol + fumarate ⇌ a menaquinone + succinate | cytosol | - | (FEE95_RS05415) or (FEE95_RS05420) | -
succinate--CoA ligase subunit alpha | succinate + CoA + ATP ⇌ succinyl-CoA + ADP + phosphate | cytosol | - | (FEE95_RS19475) or (FEE95_RS13200) | -
malate dehydrogenase | (S)-malate + NAD+ ⇌ oxaloacetate + NADH + H+ | cytosol | - | FEE95_RS00600 | -

Genes: FEE95_RS10960, FEE95_RS00600, FEE95_RS05415, FEE95_RS05420, FEE95_RS19475, FEE95_RS13200

Subsystem: reductive TCA cycle II